Lactobacillus plantarum strain BLS41 (Tjmoutinho/Lactobacillus): Sphingolipid metabolism
Organism: Lactiplantibacillus plantarum
5 reactions and 4 genes.
The model file names no subsystems; reactions are grouped by the subsystem or pathway that their identifiers have in BiGG, VMH, KEGG or MetaCyc, so a group may be only a fragment of its pathway.

- H2O + LacCer ⇌ Galactose + Glucocerebroside in the cytosol. beta-D-Galactosyl-1,4-beta-D-glucosylceramide galactohydrolase (EC 3.2.1.23), encoded by 1590_._468_._peg_._1776.
- H2O + LacCer ⇌ beta D-Galactose + Glucocerebroside in the cytosol. beta-D-Galactosyl-1,4-beta-D-glucosylceramide galactohydrolase (EC 3.2.1.23), encoded by 1590_._468_._peg_._1776.
- H2O + Sphingomyelin ⇌ H+ + Ceramide + Phosphocholine in the cytosol. Sphingomyelin cholinephosphohydrolase (EC 3.1.4.12), encoded by 1590_._468_._peg_._1718.
- Neu5Ac + Cerebroside ⇌ H2O + GM4 in the cytosol. Acylneuraminyl hydrolase (EC 3.2.1.18), encoded by 1590_._468_._peg_._1900.
- CDPcholine + Sphingoid ⇌ CMP + H+ + Sphingosyl-phosphocholine in the cytosol. CDPcholine:sphingosine cholinephosphotransferase (EC 2.7.8.10), encoded by 1590_._468_._peg_._415.

Genes: 1590_._468_._peg_._1776, 1590_._468_._peg_._1718, 1590_._468_._peg_._1900, 1590_._468_._peg_._415